One subsystem of SRR9205581.asm1 (Gibbons-Lab/2021_microbiome_course_data), a genome-scale metabolic model of an organism or community that the file does not name: 8 reactions and 6 genes.
The model file names no subsystems; reactions are grouped by the subsystem or pathway that their identifiers have in BiGG, VMH, KEGG or MetaCyc, so a group may be only a fragment of its pathway.

1. 3-hydroxyacyl-CoA dehydratase (3-hydroxyisobutyryl-CoA) (mitochondria), EC 4.2.1.17
   2-Methylprop-2-enoyl-CoA + H2O → (S)-3-Hydroxyisobutyryl-CoA  (cytosol)
   Genes: k141_8_243
   Rhea 31175, 31176; KEGG R04224; MetaNetX MNXR138263

2. 2-oxoisovalerate dehydrogenase (acylating; 4-methyl-2-oxopentaoate), EC 1.2.1.25
   4-Methyl-2-oxopentanoate + CoA + NAD+ ⇌ CO2 + Isovaleryl-CoA + NADH  (cytosol)
   Genes: k141_39_35 or (k141_39_33 and k141_4_96) or (k141_39_35 and k141_4_96) or (k141_4_33 and k141_4_96) or (k141_39_33 and k141_39_35 and k141_4_96)
   Rhea 25177, 25178; KEGG R01651; MetaNetX MNXR102172

3. 2-oxoisovalerate dehydrogenase (acylating; 3-methyl-2-oxobutanoate), EC 1.2.1.25
   3-Methyl-2-oxobutanoate + CoA + NAD+ → CO2 + Isobutyryl-CoA + NADH  (cytosol)
   Genes: k141_39_35 or (k141_39_33 and k141_4_96) or (k141_39_35 and k141_4_96) or (k141_4_33 and k141_4_96) or (k141_39_33 and k141_39_35 and k141_4_96)
   Rhea 13997, 13998; KEGG R01210; MetaNetX MNXR102173

4. 2-oxoisovalerate dehydrogenase (acylating; 3-methyl-2-oxopentanoate), EC 1.2.1.25
   (S)-3-Methyl-2-oxopentanoate + CoA + NAD+ → 2-Methylbutanoyl-CoA + CO2 + NADH  (cytosol)
   Genes: k141_39_35 or (k141_39_33 and k141_4_96) or (k141_39_35 and k141_4_96) or (k141_4_33 and k141_4_96) or (k141_39_33 and k141_39_35 and k141_4_96)
   Rhea 30907, 30908; MetaNetX MNXR102174

5. 2-oxoisovalerate dehydrogenase (acylating; 3-methyl-2-oxopentanoate), EC 1.3.99.3
   2-Methylbutanoyl-CoA + FAD → Trans-2-Methylbut-2-enoyl-CoA + FADH2  (cytosol)
   Rhea 43780, 43781; MetaNetX MNXR95306

6. 2 Methylprop 2 enoyl CoA  2 Methylbut 2 enoyl CoA, EC 4.2.1.17
   Trans-2-Methylbut-2-enoyl-CoA + H2O → (S)-3-Hydroxy-2-methylbutyryl-CoA  (cytosol)
   Genes: k141_8_243
   Rhea 31119, 31120; KEGG R04204; MetaNetX MNXR97894

7. 3 hydroxyacyl CoA dehydrogenase  2 Methylacetoacetyl CoA, EC 1.1.1.178, 1.1.1.35
   (S)-3-Hydroxy-2-methylbutyryl-CoA + NAD+ ⇌ 2-Methyl-3-acetoacetyl-CoA + H+ + NADH  (cytosol)
   Genes: k141_24_57
   Rhea 13281, 13282; KEGG R04203; MetaNetX MNXR100550

8. 2-Methylacetyl-CoA thiolase, EC 2.3.1.16, 2.3.1.9
   2-Methyl-3-acetoacetyl-CoA + CoA → Acetyl-CoA + Propanoyl-CoA  (cytosol)
   Rhea 30719, 30720; KEGG R00927; MetaNetX MNXR95195

Subsystem: Valine, leucine and isoleucine degradation